1235997.0 (lanl/friendlyNets): Fatty Acid Degradation
Organism: Hydrobacter penzbergensis
10 reactions and 9 genes.
The model file names no subsystems; reactions are grouped by the subsystem or pathway that their identifiers have in BiGG, VMH, KEGG or MetaCyc, so a group may be only a fragment of its pathway.

- FAD + Octanoyl-CoA + H+ ⇌ FADH2 + (2E)-Octenoyl-CoA in the cytosol. Octanoyl-CoA:oxygen 2-oxidoreductase (EC 1.3.3.6, 1.3.99.-, 1.3.99.13), encoded by SDW90862.1.
- NAD + (S)-3-Hydroxybutyryl-CoA ⇌ NADH + H+ + Acetoacetyl-CoA in the cytosol. (S)-3-Hydroxybutanoyl-CoA:NAD+ oxidoreductase (EC 1.1.1.211, 1.1.1.35), encoded by SDX45709.1 or SDX13961.1 or SDW70637.1 or SDW83135.1.
- 2 Acetyl-CoA ⇌ CoA + Acetoacetyl-CoA in the cytosol. Acetyl-CoA:acetyl-CoA C-acetyltransferase (EC 2.3.1.9), encoded by SDW02179.1 or SDX12865.1 or SDX12865.1.
- Lauroyl-CoA + FAD + H+ ⇌ (2E)-Dodecenoyl-CoA + FADH2 in the cytosol. Lauroyl-CoA:(acceptor) 2,3-oxidoreductase (EC 1.3.3.6, 1.3.99.-, 1.3.99.13), encoded by SDW90862.1.
- Decanoyl-CoA + FAD + H+ ⇌ FADH2 + (2E)-Decenoyl-CoA in the cytosol. Decanoyl-CoA:(acceptor) 2,3-oxidoreductase (EC 1.3.3.6, 1.3.99.-, 1.3.99.13), encoded by SDW90862.1.
- Glutaryl-CoA + FAD + H+ → Crotonyl-CoA + CO2 + FADH2 in the cytosol. Glutaryl-CoA:(acceptor) 2,3-oxidoreductase (decarboxylating) (EC 1.3.99.7), encoded by SDW07791.1.
- Crotonyl-CoA + FADH2 → Butyryl-CoA + FAD + H+ in the cytosol. Butanoyl-CoA:oxygen 2-oxidoreductase (EC 1.3.3.6, 1.3.8.1, 1.3.99.-), encoded by SDW90862.1 or SDX31883.1.
- (S)-3-Hydroxybutyryl-CoA ⇌ H2O + Crotonyl-CoA in the cytosol. (S)-3-Hydroxybutanoyl-CoA hydro-lyase (EC 4.2.1.-, 4.2.1.17, 4.2.1.55), encoded by SDX45709.1 or SDX13961.1.
- FAD + H+ + Palmitoyl-CoA ⇌ FADH2 + (2E)-Hexadecenoyl-CoA in the cytosol. Palmitoyl-CoA:oxygen 2-oxidoreductase (EC 1.3.3.6, 1.3.8.9, 1.3.99.-), encoded by SDW90862.1.
- FAD + H+ + Hexanoyl-CoA ⇌ (2E)-Hexenoyl-CoA + FADH2 in the cytosol. Hexanoyl-CoA:(acceptor) 2,3-oxidoreductase (EC 1.3.3.6, 1.3.8.1, 1.3.99.-), encoded by SDW90862.1.

Genes: SDW90862.1, SDX45709.1, SDX13961.1, SDW70637.1, SDW83135.1, SDW02179.1, SDX12865.1, SDW07791.1, SDX31883.1